Nicotinate and nicotinamide metabolism in Haloferax mediterranei (strain ATCC 33500 / DSM 1411 / JCM 8866 / NBRC 14739 / NCIMB 2177 / R-4)
Subsystem of Path2Models BMID000000142725, a genome-scale metabolic model of Haloferax mediterranei (strain ATCC 33500 / DSM 1411 / JCM 8866 / NBRC 14739 / NCIMB 2177 / R-4). It holds 14 reactions and 11 genes.
The model assigns no subsystems; reactions are grouped by the KEGG pathway of their KEGG reaction, so a group may be only a fragment of its pathway. Arrows are two-way because the pipeline did not curate directions.

- H(+) + hydrogen peroxide + Iminoaspartate ⇌ dioxygen + L-aspartate(1-) in the intracellular. L-aspartate:oxygen oxidoreductase (EC 1.4.3.16), encoded by HFX_RS10485.
- H(+) + H(+) + Iminoaspartate + NADPH ⇌ L-aspartate(1-) + NADP(+) in the intracellular. L-aspartate:NADP+ oxidoreductase (deaminating) (EC 1.4.1.21), encoded by HFX_RS10485.
- H(+) + H(+) + NADH(2-) + Iminoaspartate ⇌ L-aspartate(1-) + NAD(+) in the intracellular. L-aspartate:NAD+ oxidoreductase (deaminating) (EC 1.4.1.21), encoded by HFX_RS10485.
- H2O + ATP + deamido-NAD(2-) + L-glutamine zwitterion ⇌ H(+) + diphosphate(3-) + AMP + NAD(+) + L-glutamate in the intracellular. Deamido-NAD+:L-glutamine amido-ligase (AMP-forming) (EC 6.3.1.5, 6.3.5.1), encoded by HFX_RS17585 or HFX_RS13675.
- H(+) + diphosphate(3-) + AMP + NAD(+) ⇌ NH4(+) + ATP + deamido-NAD(2-) in the intracellular. deamido-NAD+:ammonia ligase (AMP-forming) (EC 6.3.1.5, 6.3.5.1), encoded by HFX_RS13675 or HFX_RS17585.
- H(+) + nicotinate beta-D-ribonucleotide + ATP ⇌ diphosphate(3-) + deamido-NAD(2-) in the intracellular. ATP:nicotinamide-nucleotide adenylyltransferase (EC 2.7.7.1, 2.7.7.18), encoded by HFX_RS03585.
- 2 H(+) + 5-phosphoribosyl diphosphate + quinolinate(2-) ⇌ diphosphate(3-) + CO(2) + nicotinate beta-D-ribonucleotide in the intracellular. Nicotinate-nucleotide:pyrophosphate phosphoribosyltransferase (carboxylating) (EC 2.4.2.19), encoded by nadC.
- nicotinate beta-D-ribonucleotide + H2O ⇌ beta-D-ribosylnicotinate + phosphate in the intracellular. Nicotinate D-ribonucleotide phosphohydrolase (EC 3.1.3.5), encoded by surE or surE.
- H(+) + nicotinate + 5-phosphoribosyl diphosphate ⇌ diphosphate(3-) + nicotinate beta-D-ribonucleotide in the intracellular. Nicotinate D-ribonucleotide:diphosphate phosphoribosyltransferase (EC 2.4.2.11), encoded by HFX_RS13975 or HFX_RS16125.
- H(+) + ATP + beta-nicotinamide D-ribonucleotide ⇌ diphosphate(3-) + NAD(+) in the intracellular. ATP:nicotinamide-nucleotide adenylyltransferase (EC 2.7.7.1, 2.7.7.18), encoded by HFX_RS03585.
- H(+) + NADP(+) + ADP ⇌ ATP + NAD(+) in the intracellular. ATP:NAD+ 2'-phosphotransferase (EC 2.7.1.23), encoded by HFX_RS03910 or HFX_RS11655.
- NADPH + NAD(+) ⇌ NADH(2-) + NADP(+) in the intracellular. NADPH:NAD+ oxidoreductase (EC 1.6.1.1, 1.6.1.2), encoded by HFX_RS03910 or HFX_RS11655.
- Iminoaspartate + glycerone phosphate ⇌ 2 H2O + quinolinate(2-) + phosphate in the intracellular. glycerone phosphate:iminosuccinate alkyltransferase (cyclizing) (EC 2.5.1.72), encoded by nadA.
- H2O + beta-nicotinamide D-ribonucleotide ⇌ beta-nicotinamide D-riboside + phosphate in the intracellular. Nicotinamide ribonucleotide phosphohydrolase (EC 3.1.3.5), encoded by surE or surE.